Reactions with no subsystem in Bifidobacterium felsineum (part 2 of 2)
Subsystem of 2045440.0 (lanl/friendlyNets), a genome-scale metabolic model of Bifidobacterium felsineum. It holds 212 reactions and 173 genes.

- 1,2-ditetradec-7-enoyl-sn-glycerol 3-phosphate + CTP => CDP-1,2-ditetradec-7-enoylglycerol + PPi + H+ in the cytosol. CDP-diacylglycerol synthetase (n-C14:1) (EC 2.7.7.41), encoded by WP_100493942.1.
- 13-methyl-3-oxo-tetra-decanoyl-ACP + NADPH + H+ <=> 13-methyl-3-hydroxy-tetra-decanoyl-ACP + NADP in the cytosol. 13-methyl-3-oxo-tetra-decanoyl-ACP:NADP+ oxidoreductase (EC 1.1.1.0), encoded by WP_100494913.1 or WP_243387642.1.
- 8-methyl-3-oxo-nonanoyl-ACP + NADPH + H+ <=> 8-methyl-3-hydroxy-nonanoyl-ACP + NADP in the cytosol. 8-methyl-3-oxo-nonanoyl-ACP:NADP+ oxidoreductase (EC 1.1.1.0), encoded by WP_100494913.1 or WP_243387642.1.
- TTP + NAD => dTDP + NADP + H+ in the cytosol. NAD kinase (dTTP) (EC 2.7.1.23), encoded by WP_243387806.1.
- gly-pro-L + H2O => Glycine + L-Proline in the cytosol. methionyl aminopeptidase, encoded by WP_100494493.1 or WP_033891369.1.
- fa4 + ATP + CoA => fa4coa + PPi + AMP in the cytosol. FACOAL150(anteiso) (EC 6.2.1.3), encoded by WP_165773710.1 or WP_100494581.1 or WP_100494090.1 or WP_100493937.1.
- 1,2-diisotetradecanoyl-sn-glycerol 3-phosphate + CTP => CDP-1,2-diisotetradecanoylglycerol + PPi + H+ in the cytosol. isotetradecanoyl-phosphatidate cytidylyltransferase (EC 2.7.7.41), encoded by WP_100493942.1.
- L-Lactate + Ubiquinone-8 => Ubiquinol-8 + Pyruvate in the cytosol. lactate oxidation (EC 1.1.2.3), encoded by WP_100493995.1 or WP_100494390.1 or WP_100493796.1.
- 4-methyl-3-oxo-pentanoyl-ACP + NADPH + H+ <=> 4-methyl-3-hydroxy-pentanoyl-ACP + NADP in the cytosol. 4-methyl-3-oxo-pentanoyl-ACP:NADP+ oxidoreductase (EC 1.1.1.0), encoded by WP_100494913.1 or WP_243387642.1.
- 10-methyl-3-oxo-undecanoyl-ACP + NADPH + H+ <=> 10-methyl-3-hydroxy-undecanoyl-ACP + NADP in the cytosol. 10-methyl-3-oxo-undecanoyl-ACP:NADP+ oxidoreductase (EC 1.1.1.0), encoded by WP_100494913.1 or WP_243387642.1.
- 5-methyl-3-oxo-hexanoyl-ACP + NADPH + H+ <=> 5-methyl-3-hydroxy-hexanoyl-ACP + NADP in the cytosol. 5-methyl-3-oxo-hexanoyl-ACP:NADP+ oxidoreductase (EC 1.1.1.0), encoded by WP_100494913.1 or WP_243387642.1.
- Undecaprenyl-diphospho-N-acetylmuramoyl-(N-acetylglucosamine)-L-alanyl-D-glutamyl-L-lysyl-D-alanyl-D-alanine + ATP + NH3 => Undecaprenyl-diphospho-N-acetylmuramoyl-(N-acetylglucosamine)-L-alanyl-D-glutaminyl-L-lysyl-D-alanyl-D-alanine + ADP + Phosphate + H+ in the cytosol. Undecaprenyl-diphospho-N-acetylmuramoyl-(N-acetylglucosamine)- (EC 6.3.1.2), encoded by WP_100493791.1 or WP_100493673.1.
- dATP + H+ + GMP <=> dADP + GDP in the cytosol. guanylate kinase (GMP:dATP), encoded by WP_100494365.1.
- Brachiose + H2O => 2 D-Glucose in the cytosol. Isomaltose 6-alpha-D-glucanohydrolase (EC 3.2.1.10), encoded by WP_100494853.1.
- => RNA transcription in the cytosol. RNA transcription, encoded by (WP_100494508.1 or WP_100494507.1) and WP_100493168.1 and WP_240542354.1 and WP_100493887.1 and WP_033890500.1 and (WP_100494508.1 or WP_100494507.1) and WP_100493484.1.
- two linked disacharide pentapeptide and tetrapeptide murein units (uncrosslinked, middle of chain) + H2O <=> D-Alanine + two linked disacharide tetrapeptide murein units (uncrosslinked, middle of chain) in the cytosol. murein D,D-carboxypeptidase (murein5p4p) (periplasm) (EC 3.4.16.4), encoded by WP_243387568.1.
- two disacharide linked murein units, pentapeptide crosslinked tetrapeptide (A2pm->D-ala) (middle of chain) + H2O <=> D-Alanine + two disacharide linked murein units, tetrapeptide corsslinked tetrapeptide (A2pm->D-ala) (middle of chain) in the cytosol. murein D,D-carboxypeptidase (murein5px4p) (periplasm) (EC 3.4.16.4), encoded by WP_243387568.1.
- 45 ATP + 45 D-Alanine + Prenol-45n teichoic acid => 45 PPi + 45 AMP + 90 H+ + Prenol-45n teichoic acid-alanine substituted in the cytosol. D-alanine-poly(phosphoribitol) ligase (EC 6.1.1.13), no gene assigned.
- 24 ATP + 24 D-Alanine + Stearoyllipoteichoic acid (n=24), linked, unsubstituted => 24 PPi + 24 AMP + 48 H+ + Stearoyllipoteichoic acid (n=24), linked, D-alanine substituted in the cytosol. stearoyl-lipoteichoic acid synthesis (n=24), unlinked, D-alanine substituted, no gene assigned.
- two disacharide linked murein units, tetrapeptide corsslinked tetrapeptide (A2pm->D-ala) (middle of chain) + H2O <=> two linked disacharide tetrapeptide murein units (uncrosslinked, middle of chain) in the cytosol. murein D,D-endopeptidase (murein4px4p) (periplasm), encoded by WP_243387568.1.
- Arabinan + 2 H2O => 3 L-Arabinose in the cytosol. alpha-N-arabinofuranosidase (EC 3.2.1.55), encoded by WP_100494455.1.
- 1-tetradec-7-enoyl-sn-glycerol 3-phosphate + H2O => tetradecenoate + 2 H+ + Glycerol-3-phosphate in the cytosol. Lysophospholipase L1 (2-acylglycerophosphotidate, n-C14:1) (periplasm) (EC 3.1.1.5), encoded by WP_100493220.1.
- 1,2-didodecanoyl-sn-glycerol 3-phosphate + CTP => CDP-1,2-didodecanoylglycerol + PPi + H+ in the cytosol. CDP-diacylglycerol synthetase (n-C12:0) (EC 2.7.7.41), encoded by WP_100493942.1.
- 7-methyl-3-oxo-octanoyl-ACP + NADPH + H+ <=> 7-methyl-3-hydroxy-octanoyl-ACP + NADP in the cytosol. 7-methyl-3-oxo-octanoyl-ACP:NADP+ oxidoreductase (EC 1.1.1.0), encoded by WP_100494913.1 or WP_243387642.1.
- Aminoacetaldehyde + H2O + NAD => NADH + Glycine + 2 H+ in the cytosol. aldehyde dehydrogenase (aminoacetaldehyde, NAD), encoded by WP_100494444.1.
- Ala-Leu + H2O => L-Alanine + L-Leucine in the cytosol. aminopeptidase (EC 3.4.13.18), encoded by WP_100494493.1 or WP_033891369.1.
- fa12 + ATP + CoA => fa12coa + PPi + AMP in the cytosol. FACOAL170(anteiso) (EC 6.2.1.3), encoded by WP_165773710.1 or WP_100494581.1 or WP_100494090.1 or WP_100493937.1.
- => Protein biosynthesis in the cytosol. Protein biosynthesis, encoded by WP_025222166.1 or (WP_100493771.1 and WP_100493510.1 and WP_100494776.1 and WP_033890661.1 and WP_100494613.1 and WP_033890556.1 and WP_100493465.1 and WP_033891262.1 and WP_033890761.1 and WP_033890505.1 and WP_100493939.1 and WP_003814530.1 and WP_100493832.1 and WP_100493982.1 and WP_014484255.1 and WP_034534726.1 and WP_100493639.1 and WP_033890511.1 and WP_100494607.1 and WP_033890065.1 and WP_003814508.1 and WP_003808013.1 and WP_100493351.1 and WP_033890532.1 and WP_100493462.1 and WP_100493360.1 and WP_100494887.1 and WP_100494714.1 and WP_003829893.1 and WP_100493352.1 and WP_007054596.1 and WP_100493343.1 and WP_100493205.1 and WP_100493464.1 and WP_044089358.1 and WP_100493468.1 and WP_100493598.1 and WP_100493471.1 and WP_033891529.1 and WP_100493463.1 and WP_100493919.1 and WP_223261673.1 and WP_100494112.1 and WP_033890513.1 and WP_100493607.1 and WP_033890964.1 and WP_007055338.1 and WP_033891568.1 and WP_100494681.1 and WP_100493469.1 and WP_100493749.1 and WP_003828111.1 and WP_003814578.1 and WP_003828652.1 and WP_100493682.1 and WP_044089619.1 and WP_100493470.1 and WP_100493474.1 and WP_100494115.1 and WP_100493302.1 and WP_044089693.1 and WP_033890590.1 and WP_003813881.1 and WP_100493681.1 and WP_003829907.1 and WP_100493466.1 and WP_033889884.1 and WP_100493467.1 and WP_033891261.1 and WP_033890508.1) or WP_100493428.1 or WP_100494086.1 or WP_100493534.1.
- Tetradecenoyl-CoA + H2O => CoA + 2 H+ + tetradecenoate in the cytosol. fatty-acid-CoA thioesterase (tetradecenoate), encoded by WP_100493541.1.
- 14-methyl-3-oxo-pentadecanoyl-ACP + NADPH + H+ <=> 14-methyl-3-hydroxy-pentadecanoyl-ACP + NADP in the cytosol. 14-methyl-3-oxo-pentadecanoyl-ACP:NADP+ oxidoreductase (EC 1.1.1.0), encoded by WP_100494913.1 or WP_243387642.1.
- Fumarate + 2-Demethylmenaquinol 8 <=> 2-Demethylmenaquinone 8 + Succinate in the cytosol. fumarate reductase (EC 1.3.99.1), encoded by WP_100494742.1.
- Fumarate + Menaquinol 8 <=> Succinate + Menaquinone 8 in the cytosol. fumarate reductase (EC 1.3.99.1), encoded by WP_100494742.1.
- S-Dihydroorotate + Menaquinone 8 => Orotate + Menaquinol 8 in the cytosol. dihydroorotic acid (menaquinone-8) (EC 1.3.3.1), encoded by WP_100494721.1.
- L-Lactate + Menaquinone 8 => Pyruvate + Menaquinol 8 in the cytosol. L-Lactate dehydrogenase (menaquinone) (EC 1.1.2.3), encoded by WP_100493995.1 or WP_100494390.1 or WP_100493796.1.
- S-Adenosyl-L-methionine + 2-Demethylmenaquinone 8 => S-Adenosyl-homocysteine + H+ + Menaquinone 8 in the cytosol. S-adenosylmethione:2-demethylmenaquinone methyltransferase, no gene assigned.
- ATP + Phosphate <=> ADP + PPi in the cytosol. polyphosphate kinase (EC 2.7.4.1), encoded by WP_100494734.1.
- GDP-L-rhamnose + NADP <=> GDP-4-oxo-L-rhamnose + NADPH + H+ in the cytosol. dTDP-6-deoxy-L-mannose:NADP+ 4-oxidoreductase (EC 1.1.1.133), encoded by WP_100494537.1 or WP_100494761.1.
- 6-methyl-3-oxo-octanoyl-ACP + NADPH + H+ <=> 6-methyl-3-hydroxy-octanoyl-ACP + NADP in the cytosol. 6-methyl-3-oxo-octanoyl-ACP:NADP+ oxidoreductase (EC 1.1.1.0), encoded by WP_100494913.1 or WP_243387642.1.
- Glyoxalate + H2O + NAD <=> Oxalate + NADH + 2 H+ in the cytosol. aldehyde dehydrogenase (glyoxylate, NAD), encoded by WP_100494444.1.
- trans-Octodec-2-enoyl-ACP + NADPH + H+ => Octodecanoyl-ACP + NADP in the cytosol. Octodecanoyl-ACP:NADP+ oxidoreductase (A-specific) (EC 1.3.1.0), encoded by WP_100494643.1.
- 1,2-dihexadec-9-enoyl-sn-glycerol 3-phosphate + CTP => CDP-1,2-dihexadec-9-enoylglycerol + PPi + H+ in the cytosol. CDP-diacylglycerol synthetase (n-C16:1) (EC 2.7.7.41), encoded by WP_100493942.1.
- 1,2-dianteisopentadecanoyl-sn-glycerol 3-phosphate + CTP => PPi + H+ + CDP-1,2-dianteisopentadecanoylglycerol in the cytosol. anteisopentadecanoyl-phosphatidate cytidylyltransferase (EC 2.7.7.41), encoded by WP_100493942.1.
- 12-methyl-3-oxo-tetra-decanoyl-ACP + NADPH + H+ <=> 12-methyl-3-hydroxy-tetra-decanoyl-ACP + NADP in the cytosol. 12-methyl-3-oxo-tetra-decanoyl-ACP:NADP+ oxidoreductase (EC 1.1.1.0), encoded by WP_100494913.1 or WP_243387642.1.
- 2-Acyl-sn-glycero-3-phosphoglycerol tetradec-7-enoyl + H2O => H+ + Glycerophosphoglycerol + tetradecenoate in the cytosol. Lysophospholipase L2 (2-acylglycerophosphoglycerol, n-C14:1) (EC 3.1.1.5), encoded by WP_100493220.1.
- 14-methyl-3-oxo-hexa-decanoyl-ACP + NADPH + H+ <=> 14-methyl-3-hydroxy-hexa-decanoyl-ACP + NADP in the cytosol. 14-methyl-3-oxo-hexa-decanoyl-ACP:NADP+ oxidoreductase (EC 1.1.1.0), encoded by WP_100494913.1 or WP_243387642.1.
- H2O2 + NADH + H+ => 2 H2O + NAD in the cytosol. NADH:hydrogen-peroxide oxidoreductase (EC 1.11.1.1), encoded by WP_100493703.1 or WP_100493193.1.
- 1-Deoxy-D-xylulose + ATP => ADP + H+ + 1-deoxy-D-xylulose5-phosphate in the cytosol. 1-Deoxy-D-xylulose kinase (EC 2.7.1.-), encoded by WP_100493555.1.
- Dextrin + 5 H2O => 6 D-Glucose in the cytosol. Maltodextrin glucosidase (dextrin), encoded by WP_100494853.1.
- 11-methyl-3-oxo-dodecanoyl-ACP + NADPH + H+ <=> 11-methyl-3-hydroxy-dodecanoyl-ACP + NADP in the cytosol. 11-methyl-3-oxo-dodecanoyl-ACP:NADP+ oxidoreductase (EC 1.1.1.0), encoded by WP_100494913.1 or WP_243387642.1.
- 15-methyl-3-oxo-hexa-decanoyl-ACP + NADPH + H+ <=> 15-methyl-3-hydroxy-hexa-decanoyl-ACP + NADP in the cytosol. 15-methyl-3-oxo-hexa-decanoyl-ACP:NADP+ oxidoreductase (EC 1.1.1.0), encoded by WP_100494913.1 or WP_243387642.1.
- Myristoyl-CoA + H2O => CoA + H+ + Myristic acid in the cytosol. myristoyl-CoA hydrolase (EC 3.1.2.2), encoded by WP_100493541.1.
- H2O + Arbutin-6P <=> D-glucose-6-phosphate + Quinol in the cytosol. Arbutin 6-phosphate glucohydrolase (EC 3.2.1.86), encoded by WP_100494380.1.
- D-glucose-6-phosphate <=> D-fructose-6-phosphate in the cytosol. D-glucose-6-phosphate aldose-ketose-isomerase (EC 5.3.1.9), encoded by WP_100494596.1.
- Octadecenoyl-ACP + H+ + 1-octadec-11-enoyl-sn-glycerol 3-phosphate => 1,2-dioctadec-11-enoyl-sn-glycerol 3-phosphate + ACP in the cytosol. 1-octadec-7-enoyl-sn-glycerol 3-phosphate O-acyltransferase (n-C18:1) (EC 2.3.1.51), encoded by WP_100493383.1 or WP_100493884.1.
- CTP + 1,2-dioctadec-11-enoyl-sn-glycerol 3-phosphate => PPi + H+ + CDP-1,2-dioctadec-11-enoylglycerol in the cytosol. CDP-diacylglycerol synthetase (n-C18:1) (EC 2.7.7.41), encoded by WP_100493942.1.
- H2O + Salicin-6P => D-glucose-6-phosphate + Saligenin in the cytosol. 6-phospho-beta-glucosidase, encoded by WP_100494380.1.
- 1,2-dianteisoheptadecanoyl-sn-glycerol 3-phosphate + CTP => CDP-1,2-dianteisoheptadecanoylglycerol + PPi + H+ in the cytosol. anteisoheptadecanoyl-phosphatidate cytidylyltransferase (EC 2.7.7.41), encoded by WP_100493942.1.
- 45 UDP-N-acetyl-D-galactosamine + 45 UDPglucuronate <=> teichuronic acid (GlcA + GalNac, 45 repeating unit) + 45 UDP + 45 UMP in the cytosol. teichuronic acid (n=45), unlinked, GalNAc-GlcA repeated, encoded by WP_100494923.1.
- hexadecanoyl-acp + Malonyl-acyl-carrierprotein- => CO2 + ACP + 3-Oxooctodecanoyl-ACP in the cytosol. 3-Oxooctodecanoyl-ACP:malonyl-[acyl-carrier-protein] C-acyltransferase (decarboxylating) (EC 2.3.1.0), encoded by WP_100494643.1.
- 3-Oxooctodecanoyl-ACP + NADPH + H+ <=> 3-Hydroxyoctodecanoyl-ACP + NADP in the cytosol. 3-Hydroxyoctodecanoyl-ACP:NADP+ oxidoreductase (EC 1.1.1.0), encoded by WP_100494913.1 or WP_243387642.1 or WP_100494643.1.
- 9-methyl-3-oxo-decanoyl-ACP + NADPH + H+ <=> 9-methyl-3-hydroxy-decanoyl-ACP + NADP in the cytosol. 9-methyl-3-oxo-decanoyl-ACP:NADP+ oxidoreductase (EC 1.1.1.0), encoded by WP_100494913.1 or WP_243387642.1.
- 2-Acyl-sn-glycero-3-phosphoethanolamine tetradec-7-enoyl + H2O => H+ + Glycerophosphoethanolamine + tetradecenoate in the cytosol. Lysophospholipase L2 (2-acylglycerophosphoethanolamine, n-C14:1) (EC 3.1.1.5), encoded by WP_100493220.1.
- fa1 + ATP + CoA => fa1coa + PPi + AMP in the cytosol. FACOAL140(ISO) (EC 6.2.1.3), encoded by WP_165773710.1 or WP_100494581.1 or WP_100494090.1 or WP_100493937.1.
- 1,2-dihexadecanoyl-sn-glycerol 3-phosphate + CTP => PPi + H+ + CDP-1,2-dihexadecanoylglycerol in the cytosol. CDP-diacylglycerol synthetase (n-C16:0) (EC 2.7.7.41), encoded by WP_100493942.1.
- fa11 + ATP + CoA => fa11coa + PPi + AMP in the cytosol. FACOAL170(ISO) (EC 6.2.1.3), encoded by WP_165773710.1 or WP_100494581.1 or WP_100494090.1 or WP_100493937.1.
- H2O + H+ + L-2-Lysophosphatidylethanolamine => Glycerophosphoethanolamine + ocdca in the cytosol. Lysophospholipase L1 (2-acylglycerophosphoethanolamine, n-C18:0) (periplasm) (EC 3.1.1.5), encoded by WP_100493220.1.
- fa3 + ATP + CoA => fa3coa + PPi + AMP in the cytosol. FACOAL150(ISO) (EC 6.2.1.3), encoded by WP_165773710.1 or WP_100494581.1 or WP_100494090.1 or WP_100493937.1.
- 1,2-diisopentadecanoyl-sn-glycerol 3-phosphate + CTP => PPi + H+ + CDP-1,2-diisopentadecanoylglycerol in the cytosol. isopentadecanoyl-phosphatidate cytidylyltransferase (EC 2.7.7.41), encoded by WP_100493942.1.
- 3-Hydroxyisobutyrate + NAD <=> 3-Oxo-2-methylpropanoate + NADH + H+ in the cytosol. 3-Hydroxy-2-methylpropanoate:NAD+ oxidoreductase (EC 1.1.1.31), encoded by WP_100494546.1.
- Dihydrolipoamide + NAD <=> Lipoamide + NADH + H+ in the cytosol. Dihydrolipoamide:NAD+ oxidoreductase (EC 1.8.1.4), encoded by WP_100493675.1.
- 2-tetradec-7-enoyl-sn-glycerol 3-phosphate + H2O => 2 H+ + Glycerol-3-phosphate + tetradecenoate in the cytosol. Lysophospholipase L2 (2-acylglycerophosphotidate, n-C14:1) (EC 3.1.1.5), encoded by WP_100493220.1.
- three disacharide linked murein units (tetrapeptide crosslinked tetrapeptide (A2pm->D-ala) & tetrapeptide corsslinked tetrapeptide (A2pm->D-ala)) (middle of chain) + H2O <=> three disacharide linked murein units (tetrapeptide crosslinked tetrapeptide (A2pm->D-ala), one uncrosslinked tetrapaptide) (middle of chain) in the cytosol. murein D,D-endopeptidase (murein4px4px4p) (periplasm), encoded by WP_243387568.1.
- 6-methyl-3-oxo-heptanoyl-ACP + NADPH + H+ <=> 6-methyl-3-hydroxy-heptanoyl-ACP + NADP in the cytosol. 6-methyl-3-oxo-heptanoyl-ACP:NADP+ oxidoreductase (EC 1.1.1.0), encoded by WP_100494913.1 or WP_243387642.1.
- cellobiose 6-phoshate + H2O => D-Glucose + D-glucose-6-phosphate in the cytosol. 6-phospho-beta-D-glucosyl-(1->4)-D-glucose 6-phosphoglucohydrolase (EC 3.2.1.86), encoded by WP_100494380.1.
- ATP + NH3 + Undecaprenyl-diphospho-N-acetylmuramoyl--N-acetylglucosamine-L-ala-D-glu-meso-2-6-diaminopimeloyl-D-ala-D-ala => Undecaprenyl-diphospho-N-acetylmuramoyl-(N-acetylglucosamine)-L-alanyl-D-glutaminyl-meso-2,6-diaminopimeloyl-D-alanyl-D-alanine + ADP + Phosphate + H+ in the cytosol. Undecaprenyl-diphospho-N-acetylmuramoyl-(N-acetylglucosamine)- (EC 6.3.1.2), encoded by WP_100493791.1 or WP_100493673.1.
- 8-methyl-3-oxo-decanoyl-ACP + NADPH + H+ <=> 8-methyl-3-hydroxy-decanoyl-ACP + NADP in the cytosol. 8-methyl-3-oxo-decanoyl-ACP:NADP+ oxidoreductase (EC 1.1.1.0), encoded by WP_100494913.1 or WP_243387642.1.
- Acetamide + H2O => NH3 + Acetate in the cytosol. Acetamide amidohydrolase (EC 3.5.1.4), encoded by WP_100494060.1.
- 4-methyl-3-oxo-hexanoyl-ACP + NADPH + H+ <=> 4-methyl-3-hydroxy-hexanoyl-ACP + NADP in the cytosol. 4-methyl-3-oxo-hexanoyl-ACP:NADP+ oxidoreductase (EC 1.1.1.0), encoded by WP_100494913.1 or WP_243387642.1.
- Reducedferredoxin + NADP + H+ <=> Oxidizedferredoxin + NADPH in the cytosol. Ferredoxin:NADP+ oxidoreductase (EC 1.18.1.2), encoded by WP_100493240.1.
- H2O + NAD + AIR <=> NADH + 2 Formate + 4 H+ + 4-Amino-5-phosphomethyl-2-methylpyrimidine in the cytosol. 4-amino-2-methyl-5-phosphomethylpyrimidine synthetase, encoded by WP_100494306.1.
- 1,2-diisoheptadecanoyl-sn-glycerol 3-phosphate + CTP => PPi + H+ + CDP-1,2-diisoheptadecanoylglycerol in the cytosol. isoheptadecanoyl-phosphatidate cytidylyltransferase (EC 2.7.7.41), encoded by WP_100493942.1.
- 10-methyl-3-oxo-dodecanoyl-ACP + NADPH + H+ <=> 10-methyl-3-hydroxy-dodecanoyl-ACP + NADP in the cytosol. 10-methyl-3-oxo-dodecanoyl-ACP:NADP+ oxidoreductase (EC 1.1.1.0), encoded by WP_100494913.1 or WP_243387642.1.
- 12-methyl-3-oxo-tridecanoyl-ACP + NADPH + H+ <=> 12-methyl-3-hydroxy-tridecanoyl-ACP + NADP in the cytosol. 12-methyl-3-oxo-tridecanoyl-ACP:NADP+ oxidoreductase (EC 1.1.1.0), encoded by WP_100494913.1 or WP_243387642.1.
- ATP + PPi + H+ <=> ADP + Triphosphate in the cytosol. polyphosphate kinase (EC 2.7.4.1), encoded by WP_100494734.1.
- Triphosphate + AMP <=> ADP + PPi in the cytosol. adenylate kinase (Inorganic triphosphate), encoded by WP_100493473.1.
- H2O + TTP => PPi + 2 H+ + dTMP in the cytosol. Nucleoside triphosphate pyrophosphorylase (dttp) (EC 3.6.1.-), encoded by WP_100494009.1.
- 2-Oxobutyrate + 2-Hydroxyethyl-ThPP <=> TPP + 2-Aceto-2-hydroxybutanoate in the cytosol. (S)-2-Aceto-2-hydroxybutanoate pyruvate-lyase (carboxylating) (EC 2.2.1.6), encoded by WP_033891554.1 and WP_100494608.1.
- 5-Hydroxyisourate + H2O => CO2 + H+ + (R)-Allantoin in the cytosol. rxn04132, no gene assigned.
- H2O + 5-Hydroxyisourate => CO2 + H+ + Allantoin in the cytosol. rxn04133, no gene assigned.
- NH3 + Glyoxalate => H2O + Iminoglycine in the cytosol. RXN-13329, no gene assigned.
- all-trans-Heptaprenyl diphosphate + Isopentenyldiphosphate => PPi + H+ + Farnesylfarnesylgeraniol in the cytosol. rxn12008 (EC 2.5.1.-), no gene assigned.
- Succinylbenzoyl-CoA => CoA + 1-4-Dihydroxy-2-naphthoate in the cytosol. O-Succinylbenzoyl-CoA 1,4-dihydroxy-2-naphthoate-lyase (EC 4.1.3.36), no gene assigned.
- H2O + 30 UDP-glucose + 30 UDP-N-acetyl-D-galactosamine => 30 UDP + 30 H+ + 30 UMP + tcam in the cytosol. TECA4S, no gene assigned.
- 2 O2 + H2S => Sulfate + H+ in the cytosol. Hydrogen sulfide oxidation, no gene assigned.
- 1,2-Diacyl-sn-glycerol dioctadecanoyl + UDP-glucose => Monoglucosyl-1,2 distearoylglycerol + UDP in the cytosol. stearoyl-UDP-glucosyltransferase (monoglucosyl), no gene assigned.
- UDP-glucose + Monoglucosyl-1,2 distearoylglycerol => UDP + Diglucosyl-1,2 distearoylglycerol in the cytosol. stearoyl-UDP-glucosyltransferase (diglucosyl), no gene assigned.
- 24 CDPglycerol + Diglucosyl-1,2 distearoylglycerol => 24 CMP + 24 H+ + Stearoyllipoteichoic acid (n=24), linked, unsubstituted in the cytosol. stearoyl-lipoteichoic acid synthesis (n=24), linked, unsubstituted (EC 2.7.8.12), no gene assigned.
- 24 UDP-N-acetylglucosamine + Stearoyllipoteichoic acid (n=24), linked, unsubstituted => 24 UDP + Stearoyllipoteichoic acid (n=24), linked, N-acetyl-D-glucosamine in the cytosol. stearoyl-lipoteichoic acid synthesis (n=24), linked, N-acetylglucosamine substituted (EC 2.7.8.-), no gene assigned.
- 24 UDP-glucose + Stearoyllipoteichoic acid (n=24), linked, unsubstituted => 24 UDP + Stearoyllipoteichoic acid (n=24), linked, glucose substituted in the cytosol. stearoyl-lipoteichoic acid synthesis (n=24), linked, glucose substituted (EC 2.4.1.52), no gene assigned.
- ATP + 1,2-Diacyl-sn-glycerol dioctadecanoyl => ADP + 1,2-dioctadecanoyl-sn-glycerol 3-phosphate in the cytosol. diacylglycerol kinase (n-C18:0) (EC 2.7.1.107), no gene assigned.
- 1,2-dioctadecanoyl-sn-glycerol 3-phosphate + CTP => CDP-1,2-dioctadecanoylglycerol + PPi + H+ in the cytosol. CDP-diacylglycerol synthetase (n-C18:0) (EC 2.7.7.41), encoded by WP_100493942.1.
- H2O + Adenosine 3-5-bisphosphate => Phosphate + AMP in the cytosol. Adenosine 3',5'-bisphosphate 3'-phosphohydrolase (EC 3.1.3.7), no gene assigned.
- 45 CDPglycerol + N-Acetyl-beta-D-mannosaminyl-1,4-N-acetyl-D- glucosaminyldiphosphoundecaprenol => 45 CMP + 45 H+ + Prenol-45n teichoic acid in the cytosol. CDP-glycerol:poly(glycerophosphate) glycerophosphotransferase (EC 2.7.8.12), no gene assigned.
- 45 UDP-glucose + Prenol-45n teichoic acid => 45 UDP + Prenol-45n teichoic acid-glucose substituted in the cytosol. Poly(glycerol-phosphate) alpha-glucosyltransferase (EC 2.4.1.52), no gene assigned.
- H2O + (2R)-2-azaniumyl-4-{[(2R)-2-azaniumyl-2-carboxylatoethyl]sulfanyl}butanoate => L-Cysteine + L-Homoserine in the cytosol. CYSTATHIONASE-RXN, no gene assigned.
- H2O + AIR => 2 Formate + 4 H+ + 4-Amino-5-phosphomethyl-2-methylpyrimidine in the cytosol. 4-amino-2-methyl-5-phosphomethylpyrimidine synthetase, no gene assigned.
- Chlorophyll b + NADP => 7(1)-Hydroxychlorophyll a + NADPH + O2 in the cytosol. RXN-7678, no gene assigned.
- H2CO3 + Holo-[carboxylase] + ATP => Carboxybiotin-carboxyl-carrier protein + ADP + Phosphate + H+ in the cytosol. biotin-carboxyl-carrier-protein:carbon-dioxide ligase (ADP-forming) (EC 6.3.4.14), encoded by WP_100494645.1 and WP_100494645.1.
- Acetyl-CoA + Carboxybiotin-carboxyl-carrier protein => Malonyl-CoA + Holo-[carboxylase] in the cytosol. Acetyl-CoA:carbon-dioxide ligase (ADP-forming) (EC 6.4.1.2), encoded by WP_100494644.1 and WP_100494644.1.
- Peptide-L-methionine + H2O + trdox <=> Peptide-L-methionine (R)-S-oxide + trdrd in the cytosol. peptide-methionine:thioredoxin-disulfide S-oxidoreductase (EC 1.8.4.12), encoded by WP_243387530.1.
- H2O2 + trdrd => 2 H2O + trdox in the cytosol. hydrogen peroxide reductase (thioredoxin) (EC 1.11.1.-), encoded by WP_100494076.1.